MAGs_co_9042 (ParkinsonLab/ChickenGIT_modeling): pyruvate fermentation to isobutanol (engineered)
Organism: an organism or community that the file does not name
17 reactions and 2 genes.

reaction | equation | compartment | EC | gene rule | PMID
Ethanol:NAD+ oxidoreductase | NAD + Ethanol ⇌ H+ + NADH + Acetaldehyde | cytosol | 1.1.1.1 | MAGs_co_9042_fna4_63018_61900 | -
Glycerol:NAD+ oxidoreductase | NAD + Glycerol ⇌ H+ + NADH + D-Glyceraldehyde | cytosol | 1.1.1.1 | MAGs_co_9042_fna4_63018_61900 | -
Retinol:NAD+ oxidoreductase | NAD + Retinol ⇌ H+ + NADH + Retinal | cytosol | 1.1.1.1 | MAGs_co_9042_fna4_63018_61900 | -
Propane-1,3-diol:NAD+ 1-oxidoreductase | H+ + NADH + Propanal ⇌ NAD + Optal | cytosol | 1.1.1.202 | MAGs_co_9042_fna4_63051_61906 | -
Phenylethylalcohol:NAD+ oxidoreductase | NAD + 2-phenylethanol ⇌ H+ + NADH + alpha-Tolualdehyde | cytosol | 1.1.1.1 | MAGs_co_9042_fna4_63018_61900 | -
4-Hydroxyphenylethanol:NAD+ oxidoreductase | NAD + Tyrosol ⇌ H+ + NADH + 4-Hydroxyphenylacetaldehyde | cytosol | 1.1.1.1 | MAGs_co_9042_fna4_63018_61900 | -
rxn03282 | NAD + 5beta-Cholestane-3alpha,7alpha,26-triol ⇌ H+ + NADH + 3alpha,7alpha-Dihydroxy-5beta-cholestan-26-al | cytosol | 1.1.1.1 | MAGs_co_9042_fna4_63018_61900 | -
3,4-Dihydroxyphenylethyleneglycol:NAD+ oxidoreductase | NAD + 3,4-Dihydroxyphenylethyleneglycol ⇌ H+ + NADH + 3,4-Dihydroxymandelaldehyde | cytosol | 1.1.1.1 | MAGs_co_9042_fna4_63018_61900 | -
3-Methylbutanol:NAD(P) oxidoreductase | NAD + Isoamyl alcohol ⇌ H+ + NADH + 3-Methylbutanal | cytosol | 1.1.1.1 | MAGs_co_9042_fna4_63018_61900 | -
1-hydroxymethylnaphthalene:NAD+ oxidoreductase | NAD + 1-Naphthalenemethanol ⇌ H+ + NADH + 1-Naphthaldehyde | cytosol | 1.1.1.1 | MAGs_co_9042_fna4_63018_61900 | -
(2-naphthyl)methanol:NAD+ oxidoreductase | NAD + (2-Naphthyl)methanol ⇌ H+ + NADH + 2-Naphthaldehyde | cytosol | 1.1.1.1 | MAGs_co_9042_fna4_63018_61900 | -
Trichloroethanol:NAD+ oxidoreductase | H+ + NADH + Chloral hydrate → H2O + NAD + Trichloroethanol | cytosol | 1.1.1.1 | MAGs_co_9042_fna4_63018_61900 | -
alcophosphamide:NAD+ oxidoreductase | H+ + NADH + Aldophosphamide ⇌ NAD + Alcophosphamide | cytosol | 1.1.1.1 | MAGs_co_9042_fna4_63018_61900 | -
2-phenyl-1,3-propanediol monocarbamate:NAD+ oxidoreductase | NAD + 2-Phenyl-1,3-propanediol monocarbamate ⇌ H+ + NADH + 3-Carbamoyl-2-phenylpropionaldehyde | cytosol | 1.1.1.1 | MAGs_co_9042_fna4_63018_61900 | -
4-hydroxy-5-phenyltetrahydro-1,3-oxazin-2-one:NAD+ oxidoreductase | NAD + 4-Hydroxy-5-phenyltetrahydro-1,3-oxazin-2-one ⇌ H+ + NADH + 5-Phenyl-1,3-oxazinane-2,4-dione | cytosol | 1.1.1.1 | MAGs_co_9042_fna4_63018_61900 | -
trans-3-Chloro-2-propene-1-ol:NAD+ oxidoreductase | NAD + trans-3-Chloro-2-propene-1-ol ⇌ H+ + NADH + 3-Chloroallyl aldehyde | cytosol | 1.1.1.1 | MAGs_co_9042_fna4_63018_61900 | -
cis-3-Chloro-2-propene-1-ol:NAD+ oxidoreductase | NAD + cis-3-Chloro-2-propene-1-ol ⇌ H+ + NADH + cis-3-Chloroallyl aldehyde | cytosol | 1.1.1.1 | MAGs_co_9042_fna4_63018_61900 | -